One subsystem of blankName (saracardoso/Metabolic_Models), a genome-scale metabolic model of Homo sapiens: 455 reactions and 65 genes (part 1 of 3).

1. Transport into the Mitochondria (Carnitine)
   ocosatetraenoylcarnitine [cytosol] <-> ocosatetraenoylcarnitine [mitochondria]
   Genes: SLC25A20

2. Aldehyde Dehydrogenase (Pristanal, NAD)
   H2O + NAD+ + 2(S)-pristanal -> 2 H+ + NADH + pristanic acid  (cytosol)
   Genes: ALDH3A2
   Evidence: PMID 11591435, 8528251 Closed in the default model.

3. Fatty-Acid- Coenzyme A Ligase, EC 6.2.1.3
   ATP + CoA + pristanic acid -> AMP + PPi + Pristanoyl Coenzyme A  (cytosol)
   Genes: SLC27A2
   Evidence: PMID 11591435 Closed in the default model.

4. Transport into the Mitochondria (Carnitine)
   eicosanoylcarnitine [cytosol] <-> eicosanoylcarnitine [mitochondria]
   Genes: SLC25A20

5. C160 Transport into the Mitochondria
   L-palmitoylcarnitine [cytosol] <-> L-palmitoylcarnitine [mitochondria]
   Genes: SLC25A20
   Evidence: PMID 14598172

6. C161 Transport into the Mitochondria, EC 2.3.1.21
   palmitoleoyl-carnitine [cytosol] <-> palmitoleoyl-carnitine [mitochondria]
   Genes: SLC25A20

7. C180 Transport into the Mitochondria
   stearoylcarnitine [cytosol] <-> stearoylcarnitine [mitochondria]
   Genes: SLC25A20
   Evidence: PMID 14598172

8. Arachidonic Acid Transport into the Mitochondria
   arachidonyl-carnitine [cytosol] <-> arachidonyl-carnitine [mitochondria]
   Genes: SLC25A20
   Evidence: PMID 14598172

9. C226 Transport into the Mitochondria
   docosahexaenoylcarnitine [cytosol] <-> docosahexaenoylcarnitine [mitochondria]
   Evidence: PMID 14598172

10. Transport into the Mitochondria (Carnitine)
   (7Z,10Z,13Z,16Z,19Z)-docosapentaenoylcarnitine [cytosol] <-> (7Z,10Z,13Z,16Z,19Z)-docosapentaenoylcarnitine [mitochondria]
   Genes: SLC25A20

11. Transport into the Mitochondria (Carnitine), EC 3.5.4.12
   (4Z,7Z,10Z,13Z,16Z)-docosapentaenoylcarnitine [cytosol] <-> (4Z,7Z,10Z,13Z,16Z)-docosapentaenoylcarnitine [mitochondria]
   Genes: SLC25A20

12. Transport into the Mitochondria (Carnitine)
   eicosatrienoylcarnitine [cytosol] <-> eicosatrienoylcarnitine [mitochondria]
   Genes: SLC25A20

13. Transport of 2, 6 Dimethylheptanoyl Carnitine, Mitochondrial, EC 2.5.1.1
   2,6-dimethylheptanoyl-carnitine [cytosol] -> 2,6-dimethylheptanoyl-carnitine [mitochondria] Closed in the default model.

14. 4, 8 Dimethylnonanoyl Carnitine Transport, Mitochondrial, EC 2.3.1.21
   4,8-dimethylnonanoylcarnitine [cytosol] <-> 4,8-dimethylnonanoylcarnitine [mitochondria]
   Evidence: PMID 9299016, 9819701

15. Transport of 8Z,11Z,14Z,17Z-Eicosatetraenoylcarnitine, Mitochondrial
   (8Z,11Z,14Z,17Z)-eicosatetraenoylcarnitine [cytosol] <-> (8Z,11Z,14Z,17Z)-eicosatetraenoylcarnitine [mitochondria]
   Genes: SLC25A20

16. Fatty-Acid- Coenzyme A Ligase, EC 6.2.1.3
   ATP + CoA + elaidate <-> (2E)-octadecenoyl-CoA + AMP + PPi  (cytosol)
   Genes: ACSL1
   Evidence: PMID 15292367

17. Carnitine O-Palmitoyltransferase, EC 2.3.1.21
   (2E)-octadecenoyl-CoA + L-carnitine -> (9E)-octadecenoylcarnitine + CoA  (cytosol)
   Genes: CPT1A or CPT1C or CPT1B Closed in the default model.

18. Transport of (9E)-Octadecenoylcarnitine, Mitochondrial, EC 2.3.1.21
   (9E)-octadecenoylcarnitine [cytosol] <-> (9E)-octadecenoylcarnitine [mitochondria]
   Genes: SLC25A20

19. Carnitine Transferase, EC 2.6.1.1
   (9E)-octadecenoylcarnitine + CoA <-> (2E)-octadecenoyl-CoA + L-carnitine  (mitochondria)
   Genes: CPT2

20. Beta Oxidation Fatty Acid, EC 4.2.1.74
   (2E)-octadecenoyl-CoA + 5 CoA + 4 FAD + 5 H2O + 5 NAD+ -> 5 acetyl-CoA + 4 FADH2 + 5 H+ + 5 NADH + octanoyl-CoA  (mitochondria)
   Genes: ACADM or ACADS

21. Acetyl Coenzyme A C-Acyltransferase, EC 2.3.1.16
   CoA + 3-Oxo-Cis-8-Tetradecenoyl Coenzyme A <-> acetyl-CoA + Cis-6-Dodecenoyl Coenzyme A  (mitochondria)
   Genes: HADHA or HADHB or ACAA2
   Evidence: PMID 10407780, 7775433

22. Acyl Coenzyme A Oxidase, EC 1.3.3.6
   O2 + Cis-6-Dodecenoyl Coenzyme A -> H2O2 + trans,cis-lauro-2,6-dienoyl-CoA  (mitochondria)
   Genes: ACOX1
   Evidence: PMID 11356164, 7775433

23. Beta Oxidation of Med/Long Chain Fatty Acid, EC 1.3.99.3
   3 CoA + 3 FAD + 3 H2O + 3 NAD+ + octanoyl-CoA -> 4 acetyl-CoA + 3 FADH2 + 3 H+ + 3 NADH  (mitochondria)
   Genes: ACADM or ACADS
   Evidence: PMID 2565344, 3035565

24. Trans-Oct-2-Enoyl Coenzyme A Reductase, EC 1.3.1.38
   NADP+ + octanoyl-CoA -> (2E)-octenoyl-CoA + H+ + NADPH  (mitochondria)
   Genes: PECR or MECR
   Evidence: PMID 12654921 Closed in the default model.

25. Acyl-CoA Oxidase, EC 1.3.3.6
   octanoyl-CoA + ubiquinone -> (2E)-octenoyl-CoA + ubiquinol  (mitochondria)
   Genes: ACOX3 or ACOX1
   Evidence: PMID 17603022, 1774065, 3597357, 6240978, 7876265 Closed in the default model.

26. Fatty Acid Beta Oxidation (C8->C6), Mitochondrial
   CoA + FAD + H2O + NAD+ + octanoyl-CoA -> acetyl-CoA + FADH2 + H+ + hexanoyl-CoA + NADH  (mitochondria)
   Genes: ACADM and ECHS1 and HADH and ACAA2
   Evidence: PMID 20195903, 20490924, 17143551

27. Trans-Hex-2-Enoyl Coenzyme A Reductase, EC 1.3.1.38
   (2E)-hexenoyl-CoA + H+ + NADPH <-> hexanoyl-CoA + NADP+  (mitochondria)
   Genes: PECR or MECR
   Evidence: PMID 12654921

28. Acyl-CoA Oxidase, EC 1.3.3.6
   hexanoyl-CoA + ubiquinone -> (2E)-hexenoyl-CoA + ubiquinol  (mitochondria)
   Genes: ACOX3 or ACOX1
   Evidence: PMID 17603022, 1774065, 3597357, 6240978, 7876265 Closed in the default model.

29. Fatty Acid Beta Oxidation (C6:1->C4:0), Mitochondrial
   (2E)-hexenoyl-CoA + CoA + H2O + NAD+ -> acetyl-CoA + butyryl-CoA + H+ + NADH  (mitochondria)
   Genes: ECHS1 and HADH and ACAA2
   Evidence: PMID 20195903, 20490924, 17143551 Closed in the default model.

30. Fatty Acid Beta Oxidation (C4->C2), Mitochondrial
   butyryl-CoA + CoA + FAD + H2O + NAD+ -> 2 acetyl-CoA + FADH2 + H+ + NADH  (mitochondria)
   Genes: ACADS and ECHS1 and HADH and ACAA2
   Evidence: PMID 20195903, 20490924, 17143551

31. Fatty Acid Beta Oxidation (C6->C4), Mitochondrial
   CoA + FAD + H2O + hexanoyl-CoA + NAD+ -> acetyl-CoA + butyryl-CoA + FADH2 + H+ + NADH  (mitochondria)
   Genes: ACADM and ECHS1 and HADH and ACAA2
   Evidence: PMID 20195903, 20490924, 17143551

32. Acyl-Coenzyme A Hydrolase, Mitochondrial
   H2O + hexanoyl-CoA -> CoA + H+ + Hexanoate (N-C6:0)  (mitochondria) Closed in the default model.

33. C161 Transport into the Mitochondria, EC 2.3.1.21
   CoA + hexadecenoylcarnitine(9) <-> (2E)-hexadecenoyl-CoA + L-carnitine  (mitochondria)
   Genes: CPT2

34. Beta Oxidation Fatty Acid, EC 4.2.1.74
   (2E)-hexadecenoyl-CoA + 4 CoA + 3 FAD + 4 H2O + 4 NAD+ -> 4 acetyl-CoA + 3 FADH2 + 4 H+ + 4 NADH + octanoyl-CoA  (mitochondria)
   Genes: ACADM or ACADS

35. Trans-Hexadec-2-Enoyl Coenzyme A Reductase, EC 1.3.1.38
   NADP+ + palmitoyl-CoA <-> (2E)-hexadecenoyl-CoA + H+ + NADPH  (mitochondria)
   Genes: PECR or MECR
   Evidence: PMID 12654921

36. Transport of Octadecenoyl Coenzyme A into Mitochondrial Matrix, EC 2.3.1.21
   CoA + octadecenoylcarnitine(5) <-> L-carnitine + oleoyl-CoA  (mitochondria)
   Genes: CPT2
   Evidence: PMID 1528846, 1988962

37. Carnitine Transferase
   CoA + Alpha-Linolenyl Carnitine <-> L-carnitine + linolenoyl-CoA  (mitochondria)
   Genes: CPT2

38. Carnitine Transferase
   CoA + (9Z,12Z,15Z,18Z,21Z)-tetracosapentaenoylcarnitine <-> L-carnitine + (9Z,12Z,15Z,18Z,21Z)-tetracosapentaenoyl-CoA  (mitochondria)
   Genes: CPT2

39. Carnitine Transferase
   CoA + (6Z,9Z,12Z,15Z,18Z)-tetracosapentaenoylcarnitine <-> L-carnitine + (6Z,9Z,12Z,15Z,18Z)-tetracosapentaenoyl-CoA  (mitochondria)
   Genes: CPT2

40. Carnitine Transferase, EC 3.6.1.15
   CoA + (9Z,12Z,15Z,18Z)-tetracosatetraenoylcarnitine <-> L-carnitine + (9Z,12Z,15Z,18Z)-tetracosatetraenoyl-CoA  (mitochondria)
   Genes: CPT2

41. Active Transport
   L-carnitine [mitochondria] + propanoyl-CoA [cytosol] <-> L-carnitine [cytosol] + propanoyl-CoA [mitochondria]
   Evidence: PMID 12133002, 4475632, 5810070

42. Carnitine O-Palmitoyltransferase, EC 2.3.1.21
   L-carnitine + (2E)-hexadecenoyl-CoA <-> CoA + hexadecenoylcarnitine(9)  (cytosol)
   Genes: CPT1A or CPT1C or CPT1B

43. C161 Transport into the Mitochondria, EC 2.3.1.21
   hexadecenoylcarnitine(9) [cytosol] <-> hexadecenoylcarnitine(9) [mitochondria]
   Genes: SLC25A20

44. Transport of Octadecenoyl Coenzyme A into Mitochondrial Matrix, EC 2.3.1.21
   L-carnitine + oleoyl-CoA <-> CoA + octadecenoylcarnitine(5)  (cytosol)
   Genes: CPT1A or CPT1C or CPT1B
   Evidence: PMID 1988962

45. C181 Transport into the Mitochondria, EC 2.3.1.21
   octadecenoylcarnitine(5) [cytosol] <-> octadecenoylcarnitine(5) [mitochondria]
   Genes: SLC25A20
   Evidence: PMID 14598172

46. Carnitine Octadecenoyl Transferase
   CoA + octadecenoylcarnitine(5) -> L-carnitine + oleoyl-CoA  (cytosol)
   Evidence: PMID 21749716 Closed in the default model.

47. Carnitine O-Palmitoyltransferase, EC 2.3.1.21
   L-carnitine + linolenoyl-CoA <-> CoA + Alpha-Linolenyl Carnitine  (cytosol)
   Genes: CPT1A or CPT1C or CPT1B

48. Transport into the Mitochondria (Carnitine)
   Alpha-Linolenyl Carnitine [cytosol] <-> Alpha-Linolenyl Carnitine [mitochondria]
   Genes: SLC25A20

49. Production of Decanoylcarnitine
   decanoyl-CoA + L-carnitine <-> CoA + Decanoyl Carnitine  (cytosol)
   Genes: CPT1A or CPT1C or CPT1B
   Evidence: PMID 18767270, 18075239

50. Transport of Decanoyl Carnitine into Extra Cellular Space
   Decanoyl Carnitine [cytosol] -> Decanoyl Carnitine [extracellular]
   Evidence: PMID 19720082 Closed in the default model.

51. Production of Sebacoylcarnitine
   L-carnitine + Sebacoyl Coenzyme A -> CoA + Sebacoyl Carnitine  (cytosol)
   Genes: CPT1A or CPT1C or CPT1B
   Evidence: PMID 20173117 Closed in the default model.

52. Transport of Sebacoyl Carnitine into Cytosol
   Sebacoyl Carnitine [peroxisome] <-> Sebacoyl Carnitine [cytosol]
   Genes: SLC25A20
   Evidence: PMID 18264800

53. Transport of Sebacoyl Carnitine into Extra Cellular Space
   Sebacoyl Carnitine [cytosol] -> Sebacoyl Carnitine [extracellular]
   Evidence: PMID 6959231, 3119938 Closed in the default model.

54. Production of 3-Ohdecanoylcarnitinec
   L-carnitine + (S)-hydroxydecanoyl-CoA <-> CoA + 3-Hydroxydecanoylcarnitine  (cytosol)
   Genes: CPT1A or CPT1C or CPT1B
   Evidence: PMID 10657396, 15794660

55. Transport of 3-Hydroxydecanoyl Carnitine into Extra Cellular Space
   3-Hydroxydecanoylcarnitine [cytosol] -> 3-Hydroxydecanoylcarnitine [extracellular]
   Evidence: PMID 19720082 Closed in the default model.

56. Production of Dodecanoylcarnitine
   lauroyl-CoA + L-carnitine -> CoA + Lauroyl Carnitine  (cytosol)
   Genes: CPT1A or CPT1C or CPT1B
   Evidence: PMID 12828998, 9498103, 3955080 Closed in the default model.

57. Transport of Lauroyl Carnitine into Extra Cellular Space
   Lauroyl Carnitine [cytosol] -> Lauroyl Carnitine [extracellular]
   Evidence: PMID 21463612, 12828998, 9498103, 20026021 Closed in the default model.

58. Production of 3-Ohdodecanoylcarnitinec
   L-carnitine + (S)-3-hydroxydodecanoyl-CoA <-> CoA + 3-Hydroxydodecanoylcarnitine  (cytosol)
   Genes: CPT1A or CPT1C or CPT1B
   Evidence: PMID 10657396, 15794660

59. Transport of 3-Hydroxydodecanoyl Carnitine into Extra Cellular Space
   3-Hydroxydodecanoylcarnitine [cytosol] -> 3-Hydroxydodecanoylcarnitine [extracellular]
   Evidence: PMID 15535801 Closed in the default model.

60. Production of Myristoylcarnitine
   L-carnitine + myristoyl-CoA <-> CoA + tetradecanoylcarnitine  (cytosol)
   Genes: CPT1A or CPT1C or CPT1B
   Evidence: PMID 19137688, 15653102, 12403251

61. Production of 3-Hydroxytetradecenoyl Carnitine
   L-carnitine + 3-Hydroxy Tetradecenoyl-7 Coenzyme A <-> CoA + 3-Hydroxy Tetradecenoyl-7-Carnitine  (cytosol)
   Genes: CPT1A or CPT1C or CPT1B
   Evidence: PMID 21281499

62. Excretion of 3-Hydroxy Tetradecenoyl-7-Carnitine
   3-Hydroxy Tetradecenoyl-7-Carnitine [cytosol] -> 3-Hydroxy Tetradecenoyl-7-Carnitine [extracellular]
   Evidence: PMID 21281499 Closed in the default model.

63. Production of Tetradecadienoylcarnitine
   L-carnitine + Tetradecadienoyl Coenzyme A -> CoA + Tetradecadienoyl Carnitine  (cytosol)
   Genes: CPT1A or CPT1C or CPT1B
   Evidence: PMID 11433098 Closed in the default model.

64. Transport of Tetradecadienoyl Carnitine into Extra Cellular Space
   Tetradecadienoyl Carnitine [cytosol] -> Tetradecadienoyl Carnitine [extracellular]
   Evidence: PMID 19720082 Closed in the default model.

65. Production of 3-Hydroxytetradeca Dienoyl Carnitine
   L-carnitine + 3-Hydroxy Trans5,8Tetradecadienoyl Coenzyme A <-> CoA + 3-Hydroxy Trans5,8Tetradecadienoyl Carnitine  (cytosol)
   Genes: CPT1A or CPT1C or CPT1B
   Evidence: PMID 21281499

66. Excretion of 3-Hydroxy Trans5,8Tetradecadienoyl Carnitine
   3-Hydroxy Trans5,8Tetradecadienoyl Carnitine [cytosol] -> 3-Hydroxy Trans5,8Tetradecadienoyl Carnitine [extracellular]
   Evidence: PMID 21281499 Closed in the default model.

67. Production of 3-Hydroxytetradecanoylcarnitine
   L-carnitine + (S)-3-hydroxytetradecanoyl-CoA <-> CoA + 3-Hydroxy-Tetradecanoyl Carnitine  (cytosol)
   Genes: CPT1A or CPT1C or CPT1B
   Evidence: PMID 15896654

68. Transport of 3-Hydroxy-Tetradecanoyl Carnitine into Extra Cellular Space
   3-Hydroxy-Tetradecanoyl Carnitine [cytosol] -> 3-Hydroxy-Tetradecanoyl Carnitine [extracellular]
   Evidence: PMID 20583174 Closed in the default model.

69. Production of 3-Hydroxyhexadecenoylcarnitine
   L-carnitine + 3-Hydroxyhexadecenoyl Coenzyme A <-> CoA + 3-Hydroxyhexadecenoylcarnitine  (cytosol)
   Genes: CPT1A or CPT1C or CPT1B
   Evidence: PMID 15794660

70. Transport of 3-Hydroxyhexadecenoyl Carnitine into Extra Cellular Space
   3-Hydroxyhexadecenoylcarnitine [cytosol] -> 3-Hydroxyhexadecenoylcarnitine [extracellular]
   Evidence: PMID 19720082 Closed in the default model.

71. Production of 3-Hydroxy Hexadecadienoyl Carnitine
   L-carnitine + 3-Hydroxy Trans7,10-Hexadecadienoyl Coenzyme A <-> CoA + 3-Hydroxy Trans7,10-Hexadecadienoyl Carnitine  (cytosol)
   Genes: CPT1A or CPT1C or CPT1B
   Evidence: PMID 21281499

72. Excretion of 3-Hydroxy Trans7,10-Hexadecadienoyl Carnitine
   3-Hydroxy Trans7,10-Hexadecadienoyl Carnitine [cytosol] -> 3-Hydroxy Trans7,10-Hexadecadienoyl Carnitine [extracellular]
   Evidence: PMID 21281499 Closed in the default model.

73. Production of Hexadecanedioylcarnitine
   L-carnitine + Hexadecanedioyl Coenzyme A <-> CoA + Hexadecanedioic Acid Mono-L-Carnitine Ester  (cytosol)
   Genes: CPT1A or CPT1C or CPT1B
   Evidence: PMID 20173117

74. Transport of Hexadecanedioic Acid Mono-L-Carnitine Ester into Extra Cellular Space
   Hexadecanedioic Acid Mono-L-Carnitine Ester [cytosol] -> Hexadecanedioic Acid Mono-L-Carnitine Ester [extracellular]
   Evidence: PMID 2064600 Closed in the default model.

75. Production of 3-Hydroxyhexadecanoylcarnitinec
   L-carnitine + 3-Hydroxyhexadecanoyl Coenzyme A <-> CoA + 3-Hydroxyhexadecanoylcarnitine  (cytosol)
   Genes: CPT1A or CPT1C or CPT1B
   Evidence: PMID 15794660

76. Transport of 3-Hydroxyhexadecanoyl Carnitine into Extra Cellular Space
   3-Hydroxyhexadecanoylcarnitine [cytosol] -> 3-Hydroxyhexadecanoylcarnitine [extracellular]
   Evidence: PMID 19720082 Closed in the default model.

77. Production of 3-Hydroxyoctadecadienoylcarnitine
   L-carnitine + 3-Hydroxyoctadecadienoyl Coenzyme A <-> CoA + 3-Hydroxyoctadecadienoylcarnitine  (cytosol)
   Genes: CPT1A or CPT1C or CPT1B
   Evidence: PMID 15794660

78. Transport of 3-Hydroxyoctadecadienoyl Carnitine into Extra Cellular Space
   3-Hydroxyoctadecadienoylcarnitine [cytosol] -> 3-Hydroxyoctadecadienoylcarnitine [extracellular] Closed in the default model.

79. Production of 3-Hydroxyoctadecanoylcarnitine
   L-carnitine + (S)-3-Hydroxyoctadecanoyl Coenzyme A <-> CoA + 3-Hydroxyoctadecanoyl Carnitine  (cytosol)
   Genes: CPT1A or CPT1C or CPT1B
   Evidence: PMID 7977144

80. Transport of 3-Hydroxyoctadecanoyl Carnitine into Extra Cellular Space
   3-Hydroxyoctadecanoyl Carnitine [cytosol] -> 3-Hydroxyoctadecanoyl Carnitine [extracellular]
   Evidence: PMID 19720082 Closed in the default model.

81. Production of 3-Hydroxybytyryl Carnitinec
   L-carnitine + (R)-3-hydroxybutanoyl-CoA <-> CoA + 3-Hydroxy Butyryl Carnitine  (cytosol)
   Genes: CPT1A or CPT1C or CPT1B
   Evidence: PMID 17442642

82. Transport of 3-Hydroxy Butyryl Carnitine into Extra Cellular Space
   3-Hydroxy Butyryl Carnitine [cytosol] -> 3-Hydroxy Butyryl Carnitine [extracellular]
   Evidence: PMID 20157782, 17347912, 11489939 Closed in the default model.

83. Production of Isovalerylcarnitine
   L-carnitine + isovaleryl-CoA <-> CoA + Isovaleryl Carnitine  (cytosol)
   Genes: CPT1A or CPT1C or CPT1B
   Evidence: PMID 20807522, 20591710

84. Transport of Isovaleryl Carnitine into the Extra Cellular Space
   Isovaleryl Carnitine [cytosol] -> Isovaleryl Carnitine [extracellular]
   Evidence: PMID 19720082 Closed in the default model.

85. Production of Tiglylcarnitine
   L-carnitine + tiglyl-CoA <-> CoA + Tiglyl Carnitine  (cytosol)
   Genes: CPT1A or CPT1C or CPT1B
   Evidence: PMID 8930414, 14518824

86. Transport of Tiglyl Carnitine into the Extra Cellular Fluid
   Tiglyl Carnitine [cytosol] -> Tiglyl Carnitine [extracellular]
   Evidence: PMID 20157782 Closed in the default model.

87. Production of Hexanoylcarnitine
   hexanoyl-CoA + L-carnitine -> CoA + Hexanoyl Carnitine  (cytosol)
   Genes: CPT1A or CPT1C or CPT1B
   Evidence: PMID 8214594, 8496747, 8491807 Closed in the default model.

88. Transport of Hexanoyl Carnitine into the Extra Cellular Fluid
   Hexanoyl Carnitine [cytosol] -> Hexanoyl Carnitine [extracellular]
   Evidence: PMID 19720082 Closed in the default model.

89. Production of Adipoylcarnitine
   L-carnitine + Adipoyl Coenzyme A -> CoA + Adipoyl Carnitine  (cytosol)
   Genes: CPT1A or CPT1C or CPT1B Closed in the default model.

90. Transport of Adipoyl Carnitine into Cytosol
   Adipoyl Carnitine [peroxisome] <-> Adipoyl Carnitine [cytosol]
   Genes: SLC25A20
   Evidence: PMID 18264800

91. Transport of Adipoyl Carnitine into the Extra Cellular Fluid
   Adipoyl Carnitine [cytosol] -> Adipoyl Carnitine [extracellular]
   Evidence: PMID 19720082 Closed in the default model.

92. Production of Suberylcarnitine
   L-carnitine + Suberyl Coenzyme A -> CoA + Suberyl Carnitine  (cytosol)
   Genes: CPT1A or CPT1C or CPT1B Closed in the default model.

93. Transport of Suberyl Carnitine into the Extra Cellular Space
   Suberyl Carnitine [cytosol] -> Suberyl Carnitine [extracellular]
   Evidence: PMID 6959231 Closed in the default model.

94. Transport of Suberyl Carnitine into Cytosol
   Suberyl Carnitine [peroxisome] <-> Suberyl Carnitine [cytosol]
   Genes: SLC25A20
   Evidence: PMID 18264800

95. Formation of Dodecanedioyl Carnitine
   L-carnitine + Dodecanedioyl Coenzyme A -> CoA + Dodecanedioyl Carnitine  (cytosol)
   Genes: CPT1A or CPT1C or CPT1B
   Evidence: PMID 16146704 Closed in the default model.

96. Excretion of Dodecanedioyl Carnitine
   Dodecanedioyl Carnitine [cytosol] -> Dodecanedioyl Carnitine [extracellular]
   Evidence: PMID 16146704 Closed in the default model.

97. Transport of Dodecanedioyl Carnitine into Cytosol
   Dodecanedioyl Carnitine [peroxisome] <-> Dodecanedioyl Carnitine [cytosol]
   Genes: SLC25A20
   Evidence: PMID 18264800

98. Malonylcoa->Malonylcarnitine
   L-carnitine + malonyl-CoA -> CoA + Malonyl Carnitine  (cytosol)
   Genes: CPT1A or CPT1C or CPT1B
   Evidence: PMID 12651823, 18192268 Closed in the default model.

99. Transport of Malonyl Carnitine into Extra Cellular Space
   Malonyl Carnitine [cytosol] -> Malonyl Carnitine [extracellular]
   Evidence: PMID 19720082 Closed in the default model.

100. Succ->C4Dcc
   L-carnitine + succinyl-CoA <-> CoA + Succinyl Carnitine  (cytosol)
   Genes: CPT1A or CPT1C or CPT1B
   Evidence: PMID 15060085

101. Transport of Succinyl Carnitine into Cytosol
   Succinyl Carnitine [peroxisome] <-> Succinyl Carnitine [cytosol]
   Genes: SLC25A20
   Evidence: PMID 18264800

102. Transport of Succinyl Carnitine into the Extra Cellular Space
   Succinyl Carnitine [cytosol] -> Succinyl Carnitine [extracellular]
   Evidence: PMID 9266369 Closed in the default model.

103. Production of Glutaryl Carnitine
   H+ + L-carnitine + glutaryl-CoA <-> CoA + Glutaryl Carnitine  (cytosol)
   Genes: CPT1A or CPT1C or CPT1B
   Evidence: PMID 16602100

104. Transport of Glutaryl Carnitine into the Extra Cellular Fluid
   Glutaryl Carnitine [cytosol] -> Glutaryl Carnitine [extracellular]
   Evidence: PMID 19720082 Closed in the default model.

105. (3-Hydroxyisovalerylcoa->3-Hydroxyisovalerylcarnitine)
   L-carnitine + 3-Hydroxyisovaleryl Coenzyme A <-> CoA + 3-Hydroxy-Isovaleryl Carnitine  (cytosol)
   Genes: CPT1A or CPT1C or CPT1B
   Evidence: PMID 8582058

106. Transport of 3-Hydroxy-Isovaleryl Carnitine into Extra Cellular Space
   3-Hydroxy-Isovaleryl Carnitine [cytosol] -> 3-Hydroxy-Isovaleryl Carnitine [extracellular]
   Evidence: PMID 19720082 Closed in the default model.

107. Transport of 11-Octadecenoyl Carnitine into the Mitochondrial Matrix
   L-carnitine + 11-Octadecenoyl Coenzyme A <-> CoA + 11-Octadecenoyl Carnitine  (cytosol)
   Genes: CPT1A or CPT1C or CPT1B

108. Transport of 11-Octadecenoyl Carnitine into the Mitochondrial Matrix
   11-Octadecenoyl Carnitine [cytosol] <-> 11-Octadecenoyl Carnitine [mitochondria]
   Genes: SLC25A20

109. Transport of 11-Octadecenoyl Carnitine into the Mitochondrial Matrix
   CoA + 11-Octadecenoyl Carnitine <-> L-carnitine + 11-Octadecenoyl Coenzyme A  (mitochondria)
   Genes: CPT2

110. Beta Oxidation Fatty Acid, EC 4.2.1.74
   5 CoA + 4 FAD + 5 H2O + 5 NAD+ + 11-Octadecenoyl Coenzyme A -> 5 acetyl-CoA + 4 FADH2 + 5 H+ + 5 NADH + octanoyl-CoA  (mitochondria)
   Genes: ACADM or ACADS

111. Fatty Acid Beta Oxidation (C18:1->C16:1), Mitochondrial
   CoA + FAD + H2O + NAD+ + 11-Octadecenoyl Coenzyme A -> acetyl-CoA + FADH2 + H+ + NADH + palmitoleoyl-CoA  (mitochondria)
   Genes: ACADVL and HADHA and HADHB
   Evidence: PMID 20195903, 20490924, 17143551

112. Beta Oxidation Fatty Acid, EC 4.2.1.74
   4 CoA + 3 FAD + 4 H2O + 4 NAD+ + palmitoleoyl-CoA -> 4 acetyl-CoA + 3 FADH2 + 4 H+ + 4 NADH + octanoyl-CoA  (mitochondria)
   Genes: ACADM or ACADS

113. Fatty Acid Beta Oxidation (C16:1->C14:1), Mitochondrial
   CoA + FAD + H2O + NAD+ + palmitoleoyl-CoA -> acetyl-CoA + FADH2 + H+ + NADH + 7-Tetradecenoyl Coenzyme A  (mitochondria)
   Genes: ACADVL and HADHA and HADHB
   Evidence: PMID 20195903, 20490924, 17143551

114. Fatty Acid Beta Oxidation (C14:1->C12:1), Mitochondrial
   CoA + FAD + H2O + NAD+ + 7-Tetradecenoyl Coenzyme A -> acetyl-CoA + FADH2 + H+ + NADH + 5-Dodecenoyl Coenzyme A  (mitochondria)
   Genes: ACADVL and HADHA and HADHB
   Evidence: PMID 20195903, 20490924, 17143551

115. Fatty Acid Beta Oxidation (C12:1->C10:1), Mitochondrial
   CoA + FAD + H2O + NAD+ + 5-Dodecenoyl Coenzyme A -> acetyl-CoA + FADH2 + H+ + NADH + trans-3-decenoyl-CoA  (mitochondria)
   Genes: ACADM and ECHS1 and HADH and ACAA2
   Evidence: PMID 20195903, 20490924, 17143551

116. Fatty Acid Beta Oxidation (C14:1->C14:1Oh), Mitochondrial
   FAD + H2O + 7-Tetradecenoyl Coenzyme A -> FADH2 + 3-Hydroxy Tetradecenoyl-7 Coenzyme A  (mitochondria)
   Genes: ACADVL and HADHA
   Evidence: PMID 21281499

117. Transport of 3-Hydroxytetradecenoyl Coenzyme A from Mitochondria into Cytosol
   3-Hydroxy Tetradecenoyl-7 Coenzyme A [mitochondria] <-> 3-Hydroxy Tetradecenoyl-7 Coenzyme A [cytosol]
   Genes: DBI
   Evidence: PMID 20511713, 11859412, 16908521, 8001684

118. Production of 3-Hydroxyhexadecenoylcoa
   FAD + H2O + palmitoleoyl-CoA -> FADH2 + 3-Hydroxyhexadecenoyl Coenzyme A  (mitochondria)
   Genes: ACADVL and HADHA
   Evidence: PMID 9510849, 10657369

119. Transport of 3-Hydroxyhexadecenoylcoa from Mitochondria into the Cytosol
   3-Hydroxyhexadecenoyl Coenzyme A [mitochondria] <-> 3-Hydroxyhexadecenoyl Coenzyme A [cytosol]
   Genes: DBI
   Evidence: PMID 20511713, 11859412, 16908521, 8001684

120. Beta Oxidation of Fatty Acid, EC 4.2.1.74
   5 CoA + 2 FAD + 5 H2O + linolenoyl-CoA + 5 NAD+ -> 5 acetyl-CoA + 2 FADH2 + 5 H+ + 5 NADH + octanoyl-CoA  (mitochondria)
   Genes: ACADM or ACADS

121. Fatty Acid Beta Oxidation (C18:3->C16:3), Mitochondrial
   CoA + FAD + H2O + linolenoyl-CoA + NAD+ -> acetyl-CoA + FADH2 + H+ + NADH + 7,10,13-Hexadecatrienoyl Coenzyme A  (mitochondria)
   Genes: ACADVL and HADHA and HADHB
   Evidence: PMID 20195903, 20490924, 17143551

122. Fatty Acid Beta Oxidation (C16:3->C14:3), Mitochondrial
   CoA + FAD + H2O + NAD+ + 7,10,13-Hexadecatrienoyl Coenzyme A -> acetyl-CoA + FADH2 + H+ + NADH + 5,8,11-Tetradecatrienoyl Coenzyme A  (mitochondria)
   Genes: ACADVL and HADHA and HADHB
   Evidence: PMID 20195903, 20490924, 17143551

123. Fatty Acid Beta Oxidation (C14:3->C12:3), Mitochondrial
   CoA + FAD + H2O + NAD+ + 5,8,11-Tetradecatrienoyl Coenzyme A -> acetyl-CoA + FADH2 + H+ + NADH + 3,6,9-Dodecatrienoyl Coenzyme A  (mitochondria)
   Genes: ACADVL and HADHA and HADHB
   Evidence: PMID 20195903, 20490924, 17143551

124. Isomerization (C12:3), Mitochondrial
   3,6,9-Dodecatrienoyl Coenzyme A -> 2,6,9-Dodecatrienoyl Coenzyme A  (mitochondria)
   Genes: ECI1
   Evidence: PMID 15351645

125. Fatty Acid Beta Oxidation (C12:3->C10:2), Mitochondrial
   CoA + H2O + NAD+ + 2,6,9-Dodecatrienoyl Coenzyme A -> acetyl-CoA + H+ + NADH + 4,7-Decadienoyl Coenzyme A  (mitochondria)
   Genes: ECHS1 and HADH and ACAA2
   Evidence: PMID 20195903, 20490924, 17143551

126. Fatty Acid Beta Oxidation (C10:2->C10:3), Mitochondrial
   FAD + 4,7-Decadienoyl Coenzyme A -> FADH2 + 2,4,7-Decatrienoyl Coenzyme A  (mitochondria)
   Genes: ACADM
   Evidence: PMID 15337167

127. Fatty Acid Beta Oxidation (C10:3->C10:2), Mitochondrial
   H+ + NADPH + 2,4,7-Decatrienoyl Coenzyme A -> NADP+ + 3,7-Decadienoyl Coenzyme A  (mitochondria)
   Genes: DECR1
   Evidence: PMID 7818482

128. Isomerization (C10:2), Mitochondrial
   3,7-Decadienoyl Coenzyme A -> 2,7-Decadienoyl Coenzyme A  (mitochondria)
   Genes: ECI1
   Evidence: PMID 15351645

129. Fatty Acid Beta Oxidation (C10:2->C8:1), Mitochondrial
   CoA + H2O + NAD+ + 2,7-Decadienoyl Coenzyme A -> acetyl-CoA + H+ + NADH + 5-Octenoyl Coenzyme A  (mitochondria)
   Genes: ECHS1 and HADH and ACAA2
   Evidence: PMID 20195903, 20490924, 17143551

130. Fatty Acid Beta Oxidation (C8:1->C6:1), Mitochondrial
   CoA + FAD + H2O + NAD+ + 5-Octenoyl Coenzyme A -> acetyl-CoA + FADH2 + H+ + NADH + 3-Hexenoyl Coenzyme A  (mitochondria)
   Genes: ACADM and ECHS1 and HADH and ACAA2
   Evidence: PMID 20195903, 20490924, 17143551

131. Isomerization (C6:1), Mitochondrial
   3-Hexenoyl Coenzyme A -> (2E)-hexenoyl-CoA  (mitochondria)
   Genes: ECI1
   Evidence: PMID 15351645

132. Hydrolysis of 7, 10, 13-Hexadecatrienoylcoa to 7, 10, 13-Hexadecatrienoic Acid, EC 3.1.2.2
   H2O + 7,10,13-Hexadecatrienoyl Coenzyme A -> CoA + H+ + (Z,Z,Z)-7,10,13-Hexadecatrienoic Acid  (mitochondria)
   Genes: ACOT7 or ACOT8 or ACOT13 or ACOT2
   Evidence: PMID 11755680 Closed in the default model.

133. Beta Oxidation Fatty Acid, EC 4.2.1.74
   5 CoA + 4 FAD + 5 H2O + 5 NAD+ + oleoyl-CoA -> 5 acetyl-CoA + 4 FADH2 + 5 H+ + 5 NADH + octanoyl-CoA  (mitochondria)
   Genes: ACADM or ACADS

134. Fatty-Acid- Coenzyme A Ligase, EC 6.2.1.3
   ATP + CoA + Phytanate <-> AMP + phytanoyl-CoA + PPi  (cytosol)
   Genes: SLC27A2

135. Fatty-Acid- Coenzyme A Ligase (Butanoate), Mitochondrial, EC 6.2.1.2
   ATP + CoA + butyrate -> AMP + butyryl-CoA + PPi  (mitochondria)
   Genes: ACSM1
   Evidence: PMID 11470804, 3297476 Closed in the default model.

136. Beta Oxidation of Long Chain Fatty Acid (Odd Chain), EC 1.3.99.3
   7 CoA + 7 FAD + 7 H2O + heptadecanoyl-CoA + 7 NAD+ -> 7 acetyl-CoA + 7 FADH2 + 7 H+ + 7 NADH + propanoyl-CoA  (mitochondria)
   Genes: ACADM
   Evidence: PMID 2565344

137. Beta Oxidation of Fatty Acid, EC 4.2.1.74
   5 CoA + 3 FAD + 5 H2O + linoleoyl-CoA + 5 NAD+ -> 5 acetyl-CoA + 3 FADH2 + 5 H+ + 5 NADH + octanoyl-CoA  (mitochondria)
   Genes: ACADM or ACADS

138. Beta Oxidation of Fatty Acid, EC 4.2.1.74
   (6Z,9Z)-octadecadienoyl-CoA + 5 CoA + 3 FAD + 5 H2O + 5 NAD+ -> 5 acetyl-CoA + 3 FADH2 + 5 H+ + 5 NADH + octanoyl-CoA  (mitochondria)
   Genes: ACADM or ACADS

139. Beta Oxidation of Long Chain Fatty Acid, EC 4.2.1.74
   CoA + eicosanoyl-CoA + FAD + H2O + NAD+ -> acetyl-CoA + FADH2 + H+ + NADH + stearoyl-CoA  (mitochondria)
   Genes: ACADM or ACADS

140. Beta Oxidation of Long Chain Fatty Acid, EC 1.3.99.3
   CoA + FAD + H2O + NAD+ + stearoyl-CoA -> acetyl-CoA + FADH2 + H+ + NADH + palmitoyl-CoA  (mitochondria)
   Genes: ACADM or ACADS
   Evidence: PMID 2565344, 3035565

141. Beta Oxidation of Long Chain Fatty Acid, EC 1.3.99.3
   7 CoA + 7 FAD + 7 H2O + 7 NAD+ + palmitoyl-CoA -> 8 acetyl-CoA + 7 FADH2 + 7 H+ + 7 NADH  (mitochondria)
   Genes: ACADM or ACADS
   Evidence: PMID 2565344, 3035565

142. Beta Oxidation of Long Chain Fatty Acid, EC 4.2.1.74
   4 CoA + 4 FAD + 4 H2O + 4 NAD+ + palmitoyl-CoA -> 4 acetyl-CoA + 4 FADH2 + 4 H+ + 4 NADH + octanoyl-CoA  (mitochondria)
   Genes: ACADM or ACADS

143. Palmitoyl Coenzyme A:Oxygen 2-Oxidoreductase, EC 1.3.99.3
   palmitoyl-CoA + ubiquinone -> (2E)-hexadecenoyl-CoA + ubiquinol  (mitochondria)
   Genes: ACADVL or ACOX3 or ACADL or ACADM or ACOX1
   Evidence: PMID 17603022, 1774065, 3597357, 6240978, 7876265 Closed in the default model.

144. Fatty Acid Beta Oxidation (C16->C14), Mitochondrial
   CoA + FAD + H2O + NAD+ + palmitoyl-CoA -> acetyl-CoA + FADH2 + H+ + myristoyl-CoA + NADH  (mitochondria)
   Genes: ACADVL and HADHA and HADHB
   Evidence: PMID 20195903, 20490924, 17143551

145. Beta Oxidation of Long Chain Fatty Acid, EC 1.3.99.3
   6 CoA + 6 FAD + 6 H2O + myristoyl-CoA + 6 NAD+ -> 7 acetyl-CoA + 6 FADH2 + 6 H+ + 6 NADH  (mitochondria)
   Genes: ACADM or ACADS
   Evidence: PMID 2565344

146. Trans-Tetradec-2-Enoyl Coenzyme A Reductase, EC 1.3.1.38
   myristoyl-CoA + NADP+ <-> (2E)-tetradecenoyl-CoA + H+ + NADPH  (mitochondria)
   Genes: PECR or MECR
   Evidence: PMID 12654921

147. Acyl-CoA Oxidase, EC 1.3.3.6
   myristoyl-CoA + ubiquinone -> (2E)-tetradecenoyl-CoA + ubiquinol  (mitochondria)
   Genes: ACOX3 or ACOX1
   Evidence: PMID 17603022, 1774065, 3597357, 6240978, 7876265 Closed in the default model.

148. Fatty Acid Beta Oxidation (C14->C12), Mitochondrial
   CoA + FAD + H2O + myristoyl-CoA + NAD+ -> acetyl-CoA + FADH2 + H+ + lauroyl-CoA + NADH  (mitochondria)
   Genes: ACADVL and HADHA and HADHB
   Evidence: PMID 20195903, 20490924, 17143551

149. Trans-Dodec-2-Enoyl Coenzyme A Reductase, EC 1.3.1.38
   lauroyl-CoA + NADP+ <-> (2E)-dodecenoyl-CoA + H+ + NADPH  (mitochondria)
   Genes: PECR or MECR
   Evidence: PMID 12654921

150. Acyl-CoA Oxidase, EC 1.3.3.6
   lauroyl-CoA + ubiquinone -> (2E)-dodecenoyl-CoA + ubiquinol  (mitochondria)
   Genes: ACOX3 or ACOX1
   Evidence: PMID 17603022, 1774065, 3597357, 6240978, 7876265 Closed in the default model.

151. Fatty Acid Beta Oxidation (C12->C10), Mitochondrial
   CoA + FAD + H2O + lauroyl-CoA + NAD+ -> acetyl-CoA + decanoyl-CoA + FADH2 + H+ + NADH  (mitochondria)
   Genes: ACADM and ECHS1 and HADH and ACAA2
   Evidence: PMID 20195903, 20490924, 17143551

152. Trans-Dec-2-Enoyl Coenzyme A Reductase, EC 1.3.1.38
   decanoyl-CoA + NADP+ <-> (2E)-decenoyl-CoA + H+ + NADPH  (mitochondria)
   Genes: PECR or MECR
   Evidence: PMID 12654921

153. Fatty Acid Beta Oxidation (C10:1->C8), Mitochondrial
   (2E)-decenoyl-CoA + CoA + H2O + NAD+ -> acetyl-CoA + H+ + NADH + octanoyl-CoA  (mitochondria)
   Genes: ECHS1 and HADH and ACAA2
   Evidence: PMID 20195903, 20490924, 17143551 Closed in the default model.

154. Acyl-CoA Oxidase, EC 1.3.3.6
   decanoyl-CoA + ubiquinone -> (2E)-decenoyl-CoA + ubiquinol  (mitochondria)
   Genes: ACOX3 or ACOX1
   Evidence: PMID 17603022, 1774065, 3597357, 6240978, 7876265 Closed in the default model.

155. Fatty Acid Beta Oxidation (C10->Ohc10), Mitochondrial
   decanoyl-CoA + FAD + H2O -> (S)-hydroxydecanoyl-CoA + FADH2  (mitochondria)
   Genes: ACADM and ECHS1
   Evidence: PMID 1730577, 1912723, 7318031

156. Transport of (S)-3-Hydroxydecanoyl Coenzyme A from Mitochondria into the Cytosol
   (S)-hydroxydecanoyl-CoA [mitochondria] <-> (S)-hydroxydecanoyl-CoA [cytosol]
   Genes: DBI
   Evidence: PMID 20511713, 11859412, 16908521, 8001684

157. Fatty Acid Beta Oxidation (C10->C8), Mitochondrial
   CoA + decanoyl-CoA + FAD + H2O + NAD+ -> acetyl-CoA + FADH2 + H+ + NADH + octanoyl-CoA  (mitochondria)
   Genes: ACADM and ECHS1 and HADH and ACAA2
   Evidence: PMID 20195903, 20490924, 17143551

158. Fatty Acid Beta Oxidation (C12->Ohc12), Mitochondrial
   FAD + H2O + lauroyl-CoA -> (S)-3-hydroxydodecanoyl-CoA + FADH2  (mitochondria)
   Genes: ACADM and ECHS1
   Evidence: PMID 1730577

159. Transport of (S)-3-Hydroxydodecanoyl Coenzyme A from Mitochondria into the Cytosol
   (S)-3-hydroxydodecanoyl-CoA [mitochondria] <-> (S)-3-hydroxydodecanoyl-CoA [cytosol]
   Genes: DBI
   Evidence: PMID 20511713, 11859412, 16908521, 8001684

160. Fatty Acid Beta Oxidation (C14->C14Oh), Mitochondrial
   FAD + H2O + myristoyl-CoA -> (S)-3-hydroxytetradecanoyl-CoA + FADH2  (mitochondria)
   Genes: ACADVL and HADHA
   Evidence: PMID 11427448

161. Transport of (S)-3-Hydroxytetradecanoyl Coenzyme A from Mitochondria into the Cytosol
   (S)-3-hydroxytetradecanoyl-CoA [mitochondria] <-> (S)-3-hydroxytetradecanoyl-CoA [cytosol]
   Genes: DBI
   Evidence: PMID 20511713, 11859412, 16908521, 8001684

162. Fatty Acid Beta Oxidation (C16->C16Oh), Mitochondrial
   FAD + H2O + palmitoyl-CoA -> FADH2 + 3-Hydroxyhexadecanoyl Coenzyme A  (mitochondria)
   Genes: ACADVL and HADHA
   Evidence: PMID 9510849, 10657369

163. Transport of 3-Hydroxyhexadecanoylcoa from Mitochondria into the Cytosol
   3-Hydroxyhexadecanoyl Coenzyme A [mitochondria] <-> 3-Hydroxyhexadecanoyl Coenzyme A [cytosol]
   Genes: DBI
   Evidence: PMID 20511713, 11859412, 16908521, 8001684

164. Fatty Acid Beta Oxidation (C18->C18Oh), Mitochondrial
   FAD + H2O + stearoyl-CoA -> FADH2 + (S)-3-Hydroxyoctadecanoyl Coenzyme A  (mitochondria)
   Genes: ACADVL and HADHA
   Evidence: PMID 11751554

165. Transport of (S)-3-Hydroxyoctadecanoyl Coenzyme A from Mitochondria into the Cytosol
   (S)-3-Hydroxyoctadecanoyl Coenzyme A [mitochondria] <-> (S)-3-Hydroxyoctadecanoyl Coenzyme A [cytosol]
   Genes: DBI
   Evidence: PMID 20511713, 11859412, 16908521, 8001684

Subsystem: Fatty acid oxidation